Porphyrin and chlorophyll metabolism in Pseudomonas putida KT2440
Subsystem of iJN1463_irrev (pnnl/ChatGEM), a genome-scale metabolic model of Pseudomonas putida KT2440. It holds 6 reactions and 6 genes.
The model file names no subsystems; reactions are grouped by the subsystem or pathway that their identifiers have in BiGG, VMH, KEGG or MetaCyc, so a group may be only a fragment of its pathway.

1. Cob(I)yrinic acid a,c-diamide adenosyltransferase, EC 2.5.1.17
   ATP + Cob(I)yrinate a,c diamide + H+ → Adenosyl cobyrinate diamide + Inorganic triphosphate  (cytosol)
   Genes: cobO
   MetaNetX MNXR96982

2. Precorrin-3B C17-methyltransferase, EC 2.1.1.131
   S-Adenosyl-L-methionine + Precorrin 3B → S-Adenosyl-L-homocysteine + 3 H+ + Precorrin 4  (cytosol)
   Genes: cobJ
   Rhea 12763, 12764; KEGG R05180; MetaNetX MNXR138687

3. Precorrin-4 C11-methyltransferase, EC 2.1.1.133
   S-Adenosyl-L-methionine + Precorrin 4 → S-Adenosyl-L-homocysteine + H+ + Precorrin 5  (cytosol)
   Genes: cobM
   Rhea 22012, 22015; KEGG R05181; MetaNetX MNXR138686

4. Precorrin-2 C20-methyltransferase, EC 2.1.1.130
   S-Adenosyl-L-methionine + Dihydrosirohydrochlorin → S-Adenosyl-L-homocysteine + H+ + Precorrin 3 A  (cytosol)
   Genes: cobI
   Rhea 16844, 16841; KEGG R03948; MetaNetX MNXR102394

5. Precorrin-6A reductase, EC 1.3.1.54
   H+ + NADPH + Precorrin 6A → NADP+ + Precorrin 6B  (cytosol)
   Genes: cobK
   Rhea 23408, 23410; KEGG R05150; MetaNetX MNXR138688

6. Precorrin-6Y C5,15-methyltransferase (decarboxylating), EC 2.1.1.132
   2 S-Adenosyl-L-methionine + Precorrin 6B → 2 S-Adenosyl-L-homocysteine + CO2 + 2 H+ + Precorrin 8  (cytosol)
   Genes: cobL
   Rhea 17479, 17480; KEGG R05149; MetaNetX MNXR109355